One subsystem of AGORA 1.03 Aeromonas media WS, a genome-scale metabolic model of Aeromonas media WS: 6 reactions and 7 genes.

- ATP + H+ + propionate => Propinol adenylate + Diphosphate in the cytosol. Propanoate:CoA ligase (AMP-forming) irreversible, encoded by g.239700.CDS.260.
- Propinol adenylate + CoA <=> AMP + H+ + Propanoyl-CoA in the cytosol. Propinol Adenylate:Coa Ligase (AMP-Forming) Ec:6.2.1.17 Ec:6.2.1.1, encoded by g.239700.CDS.260.
- D-Glyceraldehyde + H2O + NAD+ <=> D-glycerate + 2 H+ + NADH in the cytosol. D-Glyceraldehyde:NAD+ Oxidoreductase Ec:1.2.1.3, encoded by g.239700.CDS.851 or g.239700.CDS.1646 or g.239700.CDS.2279.
- ATP + D-glycerate => 3-Phospho-D-glycerate + ADP + H+ in the cytosol. ATP:(R)-Glycerate 3-Phosphotransferase Ec:2.7.1.31, encoded by g.239700.CDS.2301 or g.239700.CDS.101.
- Isocitrate + NADP+ <=> oxalatosuccinate(3-) + H+ + NADPH in the cytosol. Isocitrate:NADP+ Oxidoreductase (Decarboxylating) Ec:1.1.1.42, encoded by g.239700.CDS.1953.
- oxalatosuccinate(3-) + H+ => 2-Oxoglutarate + CO2 in the cytosol. Oxalosuccinate:NADP+ Oxidoreductase (Decarboxylating) Ec:1.1.1.42, encoded by g.239700.CDS.1953.

Genes: g.239700.CDS.1953, g.239700.CDS.260, g.239700.CDS.2301, g.239700.CDS.101, g.239700.CDS.851, g.239700.CDS.1646, g.239700.CDS.2279

Subsystem: Unassigned